One subsystem of EMBL GEMs Helicobacter canis NCTC 12740, a genome-scale metabolic model of Helicobacter canis NCTC 12740: 53 reactions and 2 genes.
The model file names no subsystems; reactions are grouped by the subsystem or pathway that their identifiers have in BiGG, VMH, KEGG or MetaCyc, so a group may be only a fragment of its pathway.

reaction | equation | compartment | EC | gene rule | PMID
LalaDgluMdap (tripeptide) transport via diffusion (extracellular to periplasm) | L-alanine-D-glutamate-meso-2,6-diaminoheptanedioate [extracellular space] <-> L-alanine-D-glutamate-meso-2,6-diaminoheptanedioate [periplasm] | several | - | - | -
4-hydroxy-benzyl alcohol transport via diffusion (extracellular to periplasm) | 4-Hydroxy-benzyl alcohol [extracellular space] <-> 4-Hydroxy-benzyl alcohol [periplasm] | several | - | WP_023930202.1 or WP_023930222.1 | -
Acetate transport via diffusion (extracellular to periplasm) | Acetate [extracellular space] <-> Acetate [periplasm] | several | - | WP_023930202.1 or WP_023930222.1 | -
Aminoimidazole riboside transport via diffusion extracellular to periplasm | Aminoimidazole-riboside [extracellular space] <-> Aminoimidazole-riboside [periplasm] | several | - | - | -
D-alanyl-D-alanine (DalaDala) transport via diffusion (extracellular to periplasm) | D-Alanyl-D-alanine [extracellular space] <-> D-Alanyl-D-alanine [periplasm] | several | - | - | -
GlcNAc-anhMurNAc transport via diffusion (extracellular to periplasm) | N-Acetyl-D-glucosamine(anhydrous)N-Acetylmuramic acid [extracellular space] <-> N-Acetyl-D-glucosamine(anhydrous)N-Acetylmuramic acid [periplasm] | several | - | - | -
L-arabinose transport via diffusion (extracellular to periplasm) | L-Arabinose [extracellular space] <-> L-Arabinose [periplasm] | several | - | - | -
L-asparagine transport via diffusion (extracellular to periplasm) | L-Asparagine [extracellular space] <-> L-Asparagine [periplasm] | several | - | - | -
Butyrate transport via diffusion (extracellular to periplasm) | Butyrate (n-C4:0) [extracellular space] <-> Butyrate (n-C4:0) [periplasm] | several | - | WP_023930202.1 or WP_023930222.1 | -
Calcium (Ca+2) transport via diffusion (extracellular to periplasm) | Calcium [extracellular space] <-> Calcium [periplasm] | several | 3.6.3.8 | WP_023930202.1 or WP_023930222.1 | -
Cadmium (Cd+2) transport via diffusion (extracellular to periplasm) | Cadmium [extracellular space] <-> Cadmium [periplasm] | several | - | WP_023930202.1 or WP_023930222.1 | -
Chloride (Cl-1) transport via diffusion (extracellular to periplasm) | Chloride [extracellular space] <-> Chloride [periplasm] | several | - | WP_023930202.1 or WP_023930222.1 | -
CO2 transport via diffusion (extracellular to periplasm) | CO2 [extracellular space] <-> CO2 [periplasm] | several | - | WP_023930202.1 or WP_023930222.1 | -
Cobalt (Co+2) transport via diffusion (extracellular to periplasm) | Co2+ [extracellular space] <-> Co2+ [periplasm] | several | - | WP_023930202.1 or WP_023930222.1 | -
Copper (Cu+2) transport via diffusion (extracellular to periplasm) | Cu2+ [extracellular space] <-> Cu2+ [periplasm] | several | - | WP_023930202.1 or WP_023930222.1 | -
Ethanol transport via diffusion (extracellular to periplasm) | Ethanol [extracellular space] <-> Ethanol [periplasm] | several | - | WP_023930202.1 or WP_023930222.1 | -
Iron (II) transport via diffusion (extracellular to periplasm) | Fe2+ [extracellular space] <-> Fe2+ [periplasm] | several | - | WP_023930202.1 or WP_023930222.1 | -
Ferrioxamine G transport via diffusion extracellular to periplasm | Ferrioxamine-G [extracellular space] <-> Ferrioxamine-G [periplasm] | several | - | - | -
Formate transport via diffusion (extracellular to periplasm) | Formate [extracellular space] <-> Formate [periplasm] | several | - | WP_023930202.1 or WP_023930222.1 | -
D-glucuronat transport via diffusion (extracellular to periplasm) | D-Glucuronate [extracellular space] <-> D-Glucuronate [periplasm] | several | - | WP_023930202.1 or WP_023930222.1 | -
L-glutamine transport via diffusion (extracellular to periplasm) | L-Glutamine [extracellular space] <-> L-Glutamine [periplasm] | several | - | - | -
Glycerol-3-phosphate transport via diffusion (extracellular to periplasm) | Glycerol 3-phosphate [extracellular space] <-> Glycerol 3-phosphate [periplasm] | several | - | - | -
Glycerol transport via diffusion (extracellular to periplasm) | Glycerol [extracellular space] <-> Glycerol [periplasm] | several | - | WP_023930202.1 or WP_023930222.1 | -
H2O transport via diffusion (extracellular to periplasm) | H2O [extracellular space] <-> H2O [periplasm] | several | - | WP_023930202.1 or WP_023930222.1 (can also be spontaneous) | -
H2s transport via diffusion (extracellular to periplasm) | Hydrogen sulfide [extracellular space] <-> Hydrogen sulfide [periplasm] | several | - | - | -
Hydrogen transport via diffusion (extracellular to periplasm) | H2 [extracellular space] <-> H2 [periplasm] | several | - | WP_023930202.1 or WP_023930222.1 | -
Proton transport via diffusion (extracellular to periplasm) | H+ [extracellular space] <-> H+ [periplasm] | several | - | WP_023930202.1 or WP_023930222.1 | -
Hypoxanthine transport via diffusion (extracellular to periplasm) | Hypoxanthine [extracellular space] <-> Hypoxanthine [periplasm] | several | - | WP_023930202.1 or WP_023930222.1 | -
L-isoleucine transport via diffusion (extracellular to periplasm) | L-Isoleucine [extracellular space] <-> L-Isoleucine [periplasm] | several | - | WP_023930202.1 or WP_023930222.1 | -
Potassium transport via diffusion (extracellular to periplasm) | Potassium [extracellular space] <-> Potassium [periplasm] | several | - | WP_023930202.1 or WP_023930222.1 | -
L-leucine transport via diffusion (extracellular to periplasm) | L-Leucine [extracellular space] <-> L-Leucine [periplasm] | several | - | WP_023930202.1 or WP_023930222.1 | -
L-lysine transport via diffusion (extracellular to periplasm) | L-Lysine [extracellular space] <-> L-Lysine [periplasm] | several | - | WP_023930202.1 or WP_023930222.1 | -
Methanol transport via diffusion (extracellular to periplasm) | Methanol [extracellular space] <-> Methanol [periplasm] | several | - | WP_023930202.1 or WP_023930222.1 | -
Manganese (Mn+2) transport via diffusion (extracellular to periplasm) | Mn2+ [extracellular space] <-> Mn2+ [periplasm] | several | - | WP_023930202.1 or WP_023930222.1 | -
Sodium transport via diffusion (extracellular to periplasm) | Sodium [extracellular space] <-> Sodium [periplasm] | several | - | WP_023930202.1 or WP_023930222.1 | -
Ammonia transport via diffusion (extracellular to periplasm) | Ammonium [extracellular space] <-> Ammonium [periplasm] | several | - | WP_023930202.1 or WP_023930222.1 (can also be spontaneous) | -
Nickel transport via diffusion (extracellular to periplasm) | Nickel [extracellular space] <-> Nickel [periplasm] | several | - | WP_023930202.1 or WP_023930222.1 | -
Nitrite transport via diffusion (extracellular to periplasm) | Nitrite [extracellular space] <-> Nitrite [periplasm] | several | - | WP_023930202.1 or WP_023930222.1 | -
Nitrate transport via diffusion (extracellular to periplasm) | Nitrate [extracellular space] <-> Nitrate [periplasm] | several | - | WP_023930202.1 or WP_023930222.1 | -
Oxaloacetate transport via diffusion extracellular to periplasm | Oxaloacetate [extracellular space] <-> Oxaloacetate [periplasm] | several | 5.3.2.2 | - | -
Orotate transport via diffusion (extracellular to periplasm) | Orotate [extracellular space] <-> Orotate [periplasm] | several | - | - | -
Phosphate transport via diffusion (extracellular to periplasm) | Phosphate [extracellular space] <-> Phosphate [periplasm] | several | - | WP_023930202.1 or WP_023930222.1 | -
Propionate transport via diffusion | Propionate (n-C3:0) [extracellular space] <-> Propionate (n-C3:0) [periplasm] | several | - | WP_023930202.1 or WP_023930222.1 | -
Pyruvate transport via diffusion (extracellular to periplasm) | Pyruvate [extracellular space] <-> Pyruvate [periplasm] | several | - | WP_023930202.1 or WP_023930222.1 | -
Ribose transport via diffusion (extracellular to periplasm) | D-Ribose [extracellular space] <-> D-Ribose [periplasm] | several | - | - | -
Sulfite transport via diffusion (extracellular to periplasm) | Sulfite [extracellular space] <-> Sulfite [periplasm] | several | - | WP_023930202.1 or WP_023930222.1 | -
Sulfate transport via diffusion (extracellular to periplasm) | Sulfate [extracellular space] <-> Sulfate [periplasm] | several | - | WP_023930202.1 or WP_023930222.1 | -
Spermidine transport via diffusion (extracellular to periplasm) | Spermidine [extracellular space] <-> Spermidine [periplasm] | several | - | - | -
Succinate transport via diffusion (extracellular to periplasm) | Succinate [extracellular space] <-> Succinate [periplasm] | several | - | - | -
Taurine transport via diffusion (extracellular to periplasm) | Taurine [extracellular space] <-> Taurine [periplasm] | several | - | WP_023930202.1 or WP_023930222.1 | -
Thiosulfate transport via diffusion (extracellular to periplasm) | Thiosulfate [extracellular space] <-> Thiosulfate [periplasm] | several | - | WP_023930202.1 or WP_023930222.1 | -
L-valine transport via diffusion (extracellular to periplasm) | L-Valine [extracellular space] <-> L-Valine [periplasm] | several | - | WP_023930202.1 or WP_023930222.1 | -
Zinc (Zn+2) transport via diffusion (extracellular to periplasm) | Zinc [extracellular space] <-> Zinc [periplasm] | several | - | WP_023930202.1 or WP_023930222.1 | -

Subsystem: Transport, Outer Membrane Porin